Transport reactions in Homo sapiens (part 1 of 22)
Subsystem of blankName (saracardoso/Metabolic_Models), a genome-scale metabolic model of Homo sapiens. It holds 4034 reactions and 586 genes.

- glucosyl-(alpha-D-mannosyl)6-beta-D-mannosyl-diacetylchitobiosyl-L-asparagine (protein) [endoplasmic reticulum] → glucosyl-(alpha-D-mannosyl)6-beta-D-mannosyl-diacetylchitobiosyl-L-asparagine (protein) [Golgi apparatus]. MAR07294, no gene assigned. MetaNetX MNXR99837.
- (alpha-D-Glucosyl)3-(alpha-D-mannosyl)8-beta-D-mannosyl-diacetylchitobiosyl-L-asparagine (protein) [endoplasmic reticulum] → (alpha-D-Glucosyl)3-(alpha-D-mannosyl)8-beta-D-mannosyl-diacetylchitobiosyl-L-asparagine (protein) [Golgi apparatus]. MAR07295, no gene assigned. MetaNetX MNXR99853. Closed in the default model.
- (alpha-D-Glucosyl)2-(alpha-D-mannosyl)8-beta-D-mannosyl-diacetylchitobiosyl-L-asparagine (protein) [endoplasmic reticulum] → (alpha-D-Glucosyl)2-(alpha-D-mannosyl)8-beta-D-mannosyl-diacetylchitobiosyl-L-asparagine (protein) [Golgi apparatus]. MAR07296, no gene assigned. MetaNetX MNXR99851. Closed in the default model.
- (alpha-D-Glucosyl)-(alpha-D-mannosyl)8-beta-D-mannosyl-diacetylchitobiosyl-L-asparagine (protein) [endoplasmic reticulum] → (alpha-D-Glucosyl)-(alpha-D-mannosyl)8-beta-D-mannosyl-diacetylchitobiosyl-L-asparagine (protein) [Golgi apparatus]. MAR07297, no gene assigned. MetaNetX MNXR99840. Closed in the default model.
- glucosyl-(alpha-D-mannosyl)7-beta-D-mannosyl-diacetylchitobiosyl-L-asparagine, isoform B (protein) [endoplasmic reticulum] → glucosyl-(alpha-D-mannosyl)7-beta-D-mannosyl-diacetylchitobiosyl-L-asparagine, isoform B (protein) [Golgi apparatus]. MAR07298, no gene assigned. MetaNetX MNXR99838. Closed in the default model.
- glucosyl-(alpha-D-mannosyl)7-beta-D-mannosyl-diacetylchitobiosyl-L-asparagine, isoform C (protein) [endoplasmic reticulum] → glucosyl-(alpha-D-mannosyl)7-beta-D-mannosyl-diacetylchitobiosyl-L-asparagine, isoform C (protein) [Golgi apparatus]. MAR07299, no gene assigned. MetaNetX MNXR99839. Closed in the default model.
- (alpha-D-mannosyl)7-beta-D-mannosyl-diacetylchitobiosyl-L-asparagine, isoform B (protein) [endoplasmic reticulum] → (alpha-D-mannosyl)7-beta-D-mannosyl-diacetylchitobiosyl-L-asparagine, isoform B (protein) [Golgi apparatus]. MAR07300, no gene assigned. MetaNetX MNXR101323. Closed in the default model.
- (4Z,7Z,10Z,13Z,16Z,19Z)-docosahexaenoyl-CoA [cytosol] ⇌ (4Z,7Z,10Z,13Z,16Z,19Z)-docosahexaenoyl-CoA [peroxisome]. MAR02514, no gene assigned.
- (4Z,7Z,10Z,13Z,16Z)-docosapentaenoyl-CoA [cytosol] ⇌ (4Z,7Z,10Z,13Z,16Z)-docosapentaenoyl-CoA [peroxisome]. MAR02412, no gene assigned.
- acetyl-CoA [cytosol] ⇌ acetyl-CoA [peroxisome]. MAR03106, no gene assigned.
- phytanoyl-CoA [cytosol] ⇌ phytanoyl-CoA [peroxisome]. MAR03481, encoded by SCP2.
- 4(R),8-dimethyl-nonanoyl-CoA [cytosol] ⇌ 4(R),8-dimethyl-nonanoyl-CoA [peroxisome]. MAR03517, no gene assigned.
- 3alpha,7alpha,12alpha-trihydroxy-5beta-cholestanate [cytosol] → 3alpha,7alpha,12alpha-trihydroxy-5beta-cholestanate [endoplasmic reticulum]. MAR01619 (EC 6.2.1.7), encoded by SLC27A5 or SLC27A2. PMID 12543708. MetaNetX MNXR104803. Closed in the default model.
- 3alpha,7alpha,12alpha-trihydroxy-5beta-cholestanate [cytosol] ⇌ 3alpha,7alpha,12alpha-trihydroxy-5beta-cholestanate [mitochondria]. MAR01620 (EC 6.2.1.7), encoded by SLC27A5 or SLC27A2. PMID 12543708. KEGG R04507; MetaNetX MNXR105206, MNXR108935.
- 3alpha,7alpha,12alpha-trihydroxy-5beta-cholestanate [mitochondria] → 3alpha,7alpha,12alpha-trihydroxy-5beta-cholestanate [peroxisome]. Lipid, Flip-Flop Intracellular Transport (EC 2.3.1.21), no gene assigned. PMID 12840657. MetaNetX MNXR104803. Closed in the default model.
- 3alpha,7alpha,12alpha-trihydroxy-5beta-cholestanate [cytosol] + ATP [cytosol] + H2O [cytosol] → 3alpha,7alpha,12alpha-trihydroxy-5beta-cholestanate [peroxisome] + ADP [cytosol] + H+ [cytosol] + Pi [cytosol]. MAR01622, encoded by ABCD3. PMID 17173541. MetaNetX MNXR106326. Closed in the default model.
- 3alpha,7alpha,12alpha-trihydroxy-5beta-cholestanate [cytosol] → 3alpha,7alpha,12alpha-trihydroxy-5beta-cholestanate [peroxisome]. MAR01623, no gene assigned. Closed in the default model.
- 25(R)THCA-CoA [cytosol] ⇌ 25(R)THCA-CoA [peroxisome]. MAR01629 (EC 1.14.13.95), encoded by CYP8B1. PMID 12543708. MetaNetX MNXR125295.
- 25(R)THCA-CoA [cytosol] ⇌ 25(R)THCA-CoA [mitochondria]. MAR01630 (EC 1.14.13.95), encoded by CYP8B1. PMID 12543708. MetaNetX MNXR125295.
- 25(R)THCA-CoA [cytosol] → 25(R)THCA-CoA [endoplasmic reticulum]. MAR01631 (EC 1.14.13.95), encoded by CYP8B1. PMID 12543708. MetaNetX MNXR125295. Closed in the default model.
- 25(R)THCA-CoA [endoplasmic reticulum] + ATP [endoplasmic reticulum] + H2O [endoplasmic reticulum] → 25(R)THCA-CoA [peroxisome] + ADP [endoplasmic reticulum] + H+ [endoplasmic reticulum] + Pi [endoplasmic reticulum]. Postulated Transport Reaction, no gene assigned. PMID 12543708, 17034878. MetaNetX MNXR105424. Closed in the default model.
- cholate [peroxisome] → cholate [cytosol]. MAR01665 (EC 6.2.1.7), encoded by SLC27A5 or SLC27A2. PMID 12543708. MetaNetX MNXR125298.
- cholate [cytosol] ⇌ cholate [endoplasmic reticulum]. MAR01850, no gene assigned. PMID 15975683. MetaNetX MNXR105409.
- ATP [cytosol] + cholate [cytosol] + H2O [cytosol] → ADP [cytosol] + cholate [extracellular] + H+ [cytosol] + Pi [cytosol]. MAR08658, encoded by ABCB11 or ABCC3. Rhea 50049, 50048; MetaNetX MNXR96698. Closed in the default model.
- cholate [extracellular] + HCO3- [cytosol] → cholate [cytosol] + HCO3- [extracellular]. MAR08659, encoded by SLCO1A2 or SLCO1B3 or SLCO1B1. MetaNetX MNXR96695. Closed in the default model.
- GSH [cytosol] + HCO3- [cytosol] + lithocholate [extracellular] ⇌ GSH [extracellular] + HCO3- [extracellular] + lithocholate [cytosol]. MAR06060, encoded by SLCO1A2 and SLCO1B3. PMID 11076394, 11076396, 14579113. MetaNetX MNXR106040.
- bilirubin [extracellular] + GSH [cytosol] + HCO3- [cytosol] ⇌ bilirubin [cytosol] + GSH [extracellular] + HCO3- [extracellular]. MAR06095, encoded by SLCO1A2 and SLCO1B3. PMID 11076394, 11076396, 14579113. MetaNetX MNXR106090.
- bilirubin [extracellular] + HCO3- [cytosol] + S-glutathionyl-ethacrynic acid [cytosol] ⇌ bilirubin [cytosol] + HCO3- [extracellular] + S-glutathionyl-ethacrynic acid [extracellular]. MAR06110, encoded by SLCO1A2 and SLCO1B3. PMID 14579113, 11076396. MetaNetX MNXR106102.
- bilirubin [cytosol] ⇌ bilirubin [endoplasmic reticulum]. MAR04765, no gene assigned. PMID 12883891, 12856180, 11023036, 1554704, 18021224, 4553030, 793184, 8725559, 8781017, 12739169. MetaNetX MNXR96262.
- bilirubin [cytosol] + Na+ [cytosol] → bilirubin [endoplasmic reticulum] + Na+ [endoplasmic reticulum]. MAR05004, encoded by CP. PMID 11023036, 1554704, 18021224, 4553030, 8725559. MetaNetX MNXR105407. Closed in the default model.
- HCO3- [cytosol] + S-glutathionyl-2-4-dinitrobenzene [cytosol] + taurolithocholate [extracellular] ⇌ HCO3- [extracellular] + S-glutathionyl-2-4-dinitrobenzene [extracellular] + taurolithocholate [cytosol]. MAR06072, encoded by SLCO1A2 and SLCO1B3. PMID 11076394, 11076396, 14579113. MetaNetX MNXR106067.
- HCO3- [cytosol] + S-glutathionyl-2-4-dinitrobenzene [cytosol] + tauroursodeoxycholate [extracellular] ⇌ HCO3- [extracellular] + S-glutathionyl-2-4-dinitrobenzene [extracellular] + tauroursodeoxycholate [cytosol]. MAR06081, encoded by SLCO1A2 and SLCO1B3. PMID 11076394, 11076396, 14579113. MetaNetX MNXR106076.
- glycoursodeoxycholate [extracellular] + HCO3- [cytosol] + S-glutathionyl-2-4-dinitrobenzene [cytosol] ⇌ glycoursodeoxycholate [cytosol] + HCO3- [extracellular] + S-glutathionyl-2-4-dinitrobenzene [extracellular]. MAR06084, encoded by SLCO1A2 and SLCO1B3. PMID 11076394, 11076396, 14579113. MetaNetX MNXR106079.
- HCO3- [cytosol] + S-glutathionyl-2-4-dinitrobenzene [cytosol] + sulfoglycolithocholate [extracellular] ⇌ HCO3- [extracellular] + S-glutathionyl-2-4-dinitrobenzene [extracellular] + sulfoglycolithocholate [cytosol]. MAR06087, encoded by SLCO1A2 and SLCO1B3. PMID 11076394, 11076396, 14579113. MetaNetX MNXR106082.
- HCO3- [cytosol] + prostaglandin E2 [extracellular] + S-glutathionyl-2-4-dinitrobenzene [cytosol] ⇌ HCO3- [extracellular] + prostaglandin E2 [cytosol] + S-glutathionyl-2-4-dinitrobenzene [extracellular]. MAR06121, encoded by SLCO1A2 and SLCO1B3. PMID 14579113, 11076396. MetaNetX MNXR106113.
- dehydroepiandrosterone sulfate [extracellular] + HCO3- [cytosol] + S-glutathionyl-2-4-dinitrobenzene [cytosol] ⇌ dehydroepiandrosterone sulfate [cytosol] + HCO3- [extracellular] + S-glutathionyl-2-4-dinitrobenzene [extracellular]. MAR06134, encoded by SLCO1B1. PMID 14579113, 11076396. MetaNetX MNXR106125.
- dehydroepiandrosterone sulfate [cytosol] → dehydroepiandrosterone sulfate [endoplasmic reticulum]. MAR07951, no gene assigned. MetaNetX MNXR97401. Closed in the default model.
- ATP [cytosol] + dehydroepiandrosterone sulfate [cytosol] + H2O [cytosol] → ADP [cytosol] + dehydroepiandrosterone sulfate [extracellular] + H+ [cytosol] + Pi [cytosol]. Dhea Transport by ABCa11, encoded by ABCC11. Closed in the default model.
- dehydroepiandrosterone sulfate [extracellular] + glutathionyl-leukotriene C4 [cytosol] + HCO3- [cytosol] → dehydroepiandrosterone sulfate [cytosol] + glutathionyl-leukotriene C4 [extracellular] + HCO3- [extracellular]. MAR06133, encoded by SLCO1B1. PMID 14579113, 11076396. MetaNetX MNXR106124. Closed in the default model.
- 20-hydroxy-arachidonate [cytosol] + glutathionyl-leukotriene C4 [extracellular] + HCO3- [extracellular] → 20-hydroxy-arachidonate [extracellular] + glutathionyl-leukotriene C4 [cytosol] + HCO3- [cytosol]. MAR06142, encoded by SLCO1B1. PMID 14579113, 11076396. MetaNetX MNXR106133. Closed in the default model.
- glutathionyl-leukotriene C4 [cytosol] + HCO3- [cytosol] + noradrenaline [extracellular] → glutathionyl-leukotriene C4 [extracellular] + HCO3- [extracellular] + noradrenaline [cytosol]. MAR01898, encoded by SLC7A9 or SLCO1A2 or SLCO1B3. PMID 14579113. MetaNetX MNXR106300. Closed in the default model.
- 20-hydroxy-arachidonate [cytosol] + HCO3- [extracellular] + S-glutathionyl-2-4-dinitrobenzene [extracellular] → 20-hydroxy-arachidonate [extracellular] + HCO3- [cytosol] + S-glutathionyl-2-4-dinitrobenzene [cytosol]. MAR06143, encoded by SLCO1B1. PMID 14579113, 11076396. MetaNetX MNXR106134. Closed in the default model.
- HCO3- [cytosol] + taurocholate [extracellular] → HCO3- [extracellular] + taurocholate [cytosol]. MAR01878, encoded by SLCO1A2 or SLCO4A1 or SLCO1B3 or SLCO1B1. MetaNetX MNXR104742. Closed in the default model.
- 20-hydroxy-arachidonate [cytosol] + HCO3- [extracellular] + S-glutathionyl-ethacrynic acid [extracellular] → 20-hydroxy-arachidonate [extracellular] + HCO3- [cytosol] + S-glutathionyl-ethacrynic acid [cytosol]. MAR06144, encoded by SLCO1B1. PMID 14579113, 11076396. MetaNetX MNXR106135. Closed in the default model.
- HCO3- [cytosol] + noradrenaline [extracellular] + S-glutathionyl-2-4-dinitrobenzene [cytosol] → HCO3- [extracellular] + noradrenaline [cytosol] + S-glutathionyl-2-4-dinitrobenzene [extracellular]. MAR01899, encoded by SLC7A9 or SLCO1A2 or SLCO1B3. PMID 14579113. MetaNetX MNXR106301. Closed in the default model.
- HCO3- [cytosol] + prostaglandin D2 [extracellular] + S-glutathionyl-2-4-dinitrobenzene [cytosol] ⇌ HCO3- [extracellular] + prostaglandin D2 [cytosol] + S-glutathionyl-2-4-dinitrobenzene [extracellular]. MAR06185, encoded by SLCO1B1. PMID 14579113, 11076396. MetaNetX MNXR106176.
- 20-hydroxy-arachidonate [cytosol] + GSH [extracellular] + HCO3- [extracellular] → 20-hydroxy-arachidonate [extracellular] + GSH [cytosol] + HCO3- [cytosol]. MAR06220, encoded by SLCO2A1. PMID 11076394, 11076396, 14579113. MetaNetX MNXR106212. Closed in the default model.
- ATP [cytosol] + GSH [cytosol] + H2O [cytosol] → ADP [cytosol] + GSH [mitochondria] + H+ [cytosol] + Pi [cytosol]. MAR08771, no gene assigned. Rhea 29792, 29791; MetaNetX MNXR100447. Closed in the default model.
- AKG [cytosol] + GSH [mitochondria] ⇌ AKG [mitochondria] + GSH [cytosol]. MAR06391, encoded by SLC25A11. PMID 15845418. MetaNetX MNXR106328.
- AKG [cytosol] + L-2-aminoadipate [mitochondria] ⇌ AKG [mitochondria] + L-2-aminoadipate [cytosol]. MAR08022, encoded by SLC25A21. MetaNetX MNXR94780.
- 2-oxoadipate [cytosol] + AKG [mitochondria] → 2-oxoadipate [mitochondria] + AKG [cytosol]. MAR04237, encoded by SLC25A21. PMID 14598172. MetaNetX MNXR94819. Closed in the default model.
- AKG [cytosol] + pyruvate [extracellular] → AKG [extracellular] + pyruvate [cytosol]. MAR06014, encoded by SLC16A8 or SLC16A6 or SLC16A7 or SLC16A3 or SLC16A1 or SLC16A4 or SLC16A5. PMID 12739169. MetaNetX MNXR105995. Closed in the default model.
- AKG [extracellular] + Na+ [extracellular] → AKG [cytosol] + Na+ [cytosol]. MAR04933, encoded by SLC25A19. PMID 11287335, 11327718. MetaNetX MNXR95660.
- acetate [extracellular] + AKG [cytosol] → acetate [cytosol] + AKG [extracellular]. MAR06022, encoded by SLC16A8 or SLC16A6 or SLC16A7 or SLC16A3 or SLC16A1 or SLC16A4 or SLC16A5. PMID 12739169. MetaNetX MNXR106003. Closed in the default model.
- acetate [cytosol] + acetoacetate [extracellular] → acetate [extracellular] + acetoacetate [cytosol]. MAR06001, encoded by SLC16A8 or SLC16A6 or SLC16A7 or SLC16A3 or SLC16A1 or SLC16A4 or SLC16A5. PMID 12739169. MetaNetX MNXR105982. Closed in the default model.
- acetate [extracellular] + Na+ [extracellular] → acetate [cytosol] + Na+ [cytosol]. MAR04934, no gene assigned. PMID 12107270, 12739169, 12829793, 17245649, 18375207, 8476015, 8557697, 9786900. MetaNetX MNXR95430. Closed in the default model.
- acetate [cytosol] + pyruvate [extracellular] ⇌ acetate [extracellular] + pyruvate [cytosol]. MAR06015, encoded by SLC16A8 or SLC16A6 or SLC16A7 or SLC16A3 or SLC16A1 or SLC16A4 or SLC16A5. PMID 12739169. MetaNetX MNXR105996.
- acetate [extracellular] + H+ [extracellular] → acetate [cytosol] + H+ [cytosol]. MAR04935, encoded by SLC16A8 or SLC16A6 or SLC16A7 or SLC16A3 or SLC16A1 or SLC16A4 or SLC16A5. PMID 12107270, 12739169, 12829793, 17173541, 17245649, 18305372, 18375207, 8476015, 8557697, 9651205, 9786900. MetaNetX MNXR95429. Closed in the default model.
- acetate [cytosol] + formate [extracellular] → acetate [extracellular] + formate [cytosol]. MAR06031, encoded by SLC16A8 or SLC16A6 or SLC16A7 or SLC16A3 or SLC16A1 or SLC16A4 or SLC16A5. PMID 12739169. MetaNetX MNXR106012. Closed in the default model.
- 2-hydroxybutyrate [cytosol] + acetate [extracellular] → 2-hydroxybutyrate [extracellular] + acetate [cytosol]. MAR06008, encoded by SLC16A8 or SLC16A6 or SLC16A7 or SLC16A3 or SLC16A1 or SLC16A4 or SLC16A5. PMID 12739169. MetaNetX MNXR105989. Closed in the default model.
- (R)-3-hydroxybutanoate [cytosol] + 2-hydroxybutyrate [extracellular] → (R)-3-hydroxybutanoate [extracellular] + 2-hydroxybutyrate [cytosol]. MAR06054, encoded by SLC16A8 or SLC16A6 or SLC16A7 or SLC16A3 or SLC16A1 or SLC16A4 or SLC16A5. PMID 12739169. MetaNetX MNXR106035. Closed in the default model.
- (R)-3-hydroxybutanoate [extracellular] + H+ [extracellular] → (R)-3-hydroxybutanoate [cytosol] + H+ [cytosol]. MAR05018, encoded by SLC16A8 or SLC16A6 or SLC16A7 or SLC16A3 or SLC16A1 or SLC16A4 or SLC16A5. PMID 12739169, 18305372. MetaNetX MNXR96249. Closed in the default model.
- (R)-3-hydroxybutanoate [cytosol] + pyruvate [extracellular] ⇌ (R)-3-hydroxybutanoate [extracellular] + pyruvate [cytosol]. MAR06021, encoded by SLC16A8 or SLC16A6 or SLC16A7 or SLC16A3 or SLC16A1 or SLC16A4 or SLC16A5. PMID 12739169. MetaNetX MNXR106002.
- acetoacetate [cytosol] + pyruvate [extracellular] ⇌ acetoacetate [extracellular] + pyruvate [cytosol]. MAR06000, encoded by SLC16A8 or SLC16A6 or SLC16A7 or SLC16A3 or SLC16A1 or SLC16A4 or SLC16A5. PMID 12739169. MetaNetX MNXR105475.
- acetoacetate [extracellular] + H+ [extracellular] → acetoacetate [cytosol] + H+ [cytosol]. MAR04976, encoded by SLC16A8 or SLC16A6 or SLC16A7 or SLC16A3 or SLC16A1 or SLC16A4 or SLC16A5. PMID 12107270, 12739169, 12829793, 17173541, 17245649, 18305372, 18375207, 8476015, 8557697, 9786900. MetaNetX MNXR95207. Closed in the default model.
- acetoacetate [cytosol] + formate [extracellular] → acetoacetate [extracellular] + formate [cytosol]. MAR06002, encoded by SLC16A8 or SLC16A6 or SLC16A7 or SLC16A3 or SLC16A1 or SLC16A4 or SLC16A5. PMID 12739169. MetaNetX MNXR105983. Closed in the default model.
- acetoacetate [extracellular] + L-lactate [cytosol] → acetoacetate [cytosol] + L-lactate [extracellular]. MAR06004, encoded by SLC16A8 or SLC16A6 or SLC16A7 or SLC16A3 or SLC16A1 or SLC16A4 or SLC16A5. PMID 12739169. MetaNetX MNXR105985. Closed in the default model.
- acetoacetate [cytosol] + propanoate [extracellular] → acetoacetate [extracellular] + propanoate [cytosol]. MAR06003, encoded by SLC16A8 or SLC16A6 or SLC16A7 or SLC16A3 or SLC16A1 or SLC16A4 or SLC16A5. PMID 12739169. MetaNetX MNXR105984. Closed in the default model.
- 2-hydroxybutyrate [cytosol] + acetoacetate [extracellular] → 2-hydroxybutyrate [extracellular] + acetoacetate [cytosol]. MAR06006, encoded by SLC16A8 or SLC16A6 or SLC16A7 or SLC16A3 or SLC16A1 or SLC16A4 or SLC16A5. PMID 12739169. MetaNetX MNXR105987. Closed in the default model.
- 2-hydroxybutyrate [extracellular] + H+ [extracellular] → 2-hydroxybutyrate [cytosol] + H+ [cytosol]. MAR08075, encoded by SLC16A7 or SLC16A3 or SLC16A1. MetaNetX MNXR94797.
- 2-hydroxybutyrate [cytosol] + pyruvate [extracellular] → 2-hydroxybutyrate [extracellular] + pyruvate [cytosol]. MAR06007, encoded by SLC16A8 or SLC16A6 or SLC16A7 or SLC16A3 or SLC16A1 or SLC16A4 or SLC16A5. PMID 12739169. MetaNetX MNXR105988. Closed in the default model.
- formate [cytosol] + pyruvate [extracellular] ⇌ formate [extracellular] + pyruvate [cytosol]. MAR06016, encoded by SLC16A8 or SLC16A6 or SLC16A7 or SLC16A3 or SLC16A1 or SLC16A4 or SLC16A5. PMID 12739169. MetaNetX MNXR105997.
- 2-hydroxybutyrate [cytosol] + formate [extracellular] → 2-hydroxybutyrate [extracellular] + formate [cytosol]. MAR06009, encoded by SLC16A8 or SLC16A6 or SLC16A7 or SLC16A3 or SLC16A1 or SLC16A4 or SLC16A5. PMID 12739169. MetaNetX MNXR105990. Closed in the default model.
- formate [cytosol] + propanoate [extracellular] → formate [extracellular] + propanoate [cytosol]. MAR06037, encoded by SLC16A8 or SLC16A6 or SLC16A7 or SLC16A3 or SLC16A1 or SLC16A4 or SLC16A5. PMID 12739169. MetaNetX MNXR106018. Closed in the default model.
- AKG [cytosol] + formate [extracellular] → AKG [extracellular] + formate [cytosol]. MAR06023, encoded by SLC16A8 or SLC16A6 or SLC16A7 or SLC16A3 or SLC16A1 or SLC16A4 or SLC16A5. PMID 12739169. MetaNetX MNXR106004. Closed in the default model.
- AKG [extracellular] + 3 Na+ [extracellular] → AKG [cytosol] + 3 Na+ [cytosol]. MAR05992, encoded by SLC13A3. PMID 12739168, 12915942. MetaNetX MNXR95662. Closed in the default model.
- AKG [cytosol] + propanoate [extracellular] → AKG [extracellular] + propanoate [cytosol]. MAR06024, encoded by SLC16A8 or SLC16A6 or SLC16A7 or SLC16A3 or SLC16A1 or SLC16A4 or SLC16A5. PMID 12739169. MetaNetX MNXR106005. Closed in the default model.
- (R)-3-hydroxybutanoate [cytosol] + AKG [extracellular] → (R)-3-hydroxybutanoate [extracellular] + AKG [cytosol]. MAR06029, encoded by SLC16A8 or SLC16A6 or SLC16A7 or SLC16A3 or SLC16A1 or SLC16A4 or SLC16A5. PMID 12739169. MetaNetX MNXR106010. Closed in the default model.
- acetoacetate [extracellular] + AKG [cytosol] → acetoacetate [cytosol] + AKG [extracellular]. MAR06025, encoded by SLC16A8 or SLC16A6 or SLC16A7 or SLC16A3 or SLC16A1 or SLC16A4 or SLC16A5. PMID 12739169. MetaNetX MNXR106006. Closed in the default model.
- acetoacetate [cytosol] + retinoate [extracellular] → acetoacetate [extracellular] + retinoate [cytosol]. MAR06005, encoded by SLC16A8 or SLC16A6 or SLC16A7 or SLC16A3 or SLC16A1 or SLC16A4 or SLC16A5. PMID 12739169. MetaNetX MNXR105986. Closed in the default model.
- (R)-3-hydroxybutanoate [cytosol] + acetoacetate [extracellular] → (R)-3-hydroxybutanoate [extracellular] + acetoacetate [cytosol]. MAR06047, encoded by SLC16A8 or SLC16A6 or SLC16A7 or SLC16A3 or SLC16A1 or SLC16A4 or SLC16A5. PMID 12739169. MetaNetX MNXR106028. Closed in the default model.
- acetoacetate [cytosol] + butyrate [extracellular] → acetoacetate [extracellular] + butyrate [cytosol]. MAR06046, encoded by SLC16A8 or SLC16A6 or SLC16A7 or SLC16A3 or SLC16A1 or SLC16A4 or SLC16A5. PMID 12739169. MetaNetX MNXR106027. Closed in the default model.
- butyrate [cytosol] + pyruvate [extracellular] → butyrate [extracellular] + pyruvate [cytosol]. MAR06019, encoded by SLC16A8 or SLC16A6 or SLC16A7 or SLC16A3 or SLC16A1 or SLC16A4 or SLC16A5. PMID 12739169. MetaNetX MNXR106000. Closed in the default model.
- butyrate [extracellular] → butyrate [cytosol]. MAR00155, encoded by SLC27A6 or FABP3 or SLC27A1 or CD36 or SLC27A3 or FABP2 or FABP1 or FABP7 or FABP5 or SLC27A4 or FABP6 or FABP4 or FABP12 or FABP9. Closed in the default model.
- butyrate [cytosol] + formate [extracellular] → butyrate [extracellular] + formate [cytosol]. MAR06039, encoded by SLC16A8 or SLC16A6 or SLC16A7 or SLC16A3 or SLC16A1 or SLC16A4 or SLC16A5. PMID 12739169. MetaNetX MNXR106020. Closed in the default model.
- 2-hydroxybutyrate [cytosol] + butyrate [extracellular] → 2-hydroxybutyrate [extracellular] + butyrate [cytosol]. MAR06012, encoded by SLC16A8 or SLC16A6 or SLC16A7 or SLC16A3 or SLC16A1 or SLC16A4 or SLC16A5. PMID 12739169. MetaNetX MNXR105993. Closed in the default model.
- butyrate [cytosol] + propanoate [extracellular] ⇌ butyrate [extracellular] + propanoate [cytosol]. MAR06043, encoded by SLC16A8 or SLC16A6 or SLC16A7 or SLC16A3 or SLC16A1 or SLC16A4 or SLC16A5. PMID 12739169. MetaNetX MNXR106024.
- AKG [cytosol] + butyrate [extracellular] → AKG [extracellular] + butyrate [cytosol]. MAR06027, encoded by SLC16A8 or SLC16A6 or SLC16A7 or SLC16A3 or SLC16A1 or SLC16A4 or SLC16A5. PMID 12739169. MetaNetX MNXR106008. Closed in the default model.
- 2-hydroxybutyrate [cytosol] + AKG [extracellular] → 2-hydroxybutyrate [extracellular] + AKG [cytosol]. MAR06030, encoded by SLC16A8 or SLC16A6 or SLC16A7 or SLC16A3 or SLC16A1 or SLC16A4 or SLC16A5. PMID 12739169. MetaNetX MNXR106011. Closed in the default model.
- AKG [cytosol] + L-lactate [extracellular] → AKG [extracellular] + L-lactate [cytosol]. MAR06026, encoded by SLC16A8 or SLC16A6 or SLC16A7 or SLC16A3 or SLC16A1 or SLC16A4 or SLC16A5. PMID 12739169. MetaNetX MNXR106007. Closed in the default model.
- AKG [cytosol] + 4-hydroxy-2-quinolinecarboxylic acid [extracellular] ⇌ 4-hydroxy-2-quinolinecarboxylic acid [cytosol] + AKG [extracellular]. Transport of Kynurenic Acid, encoded by SLC22A8 or SLC22A6.
- 2-oxoadipate [cytosol] + AKG [extracellular] → AKG [cytosol] + 2-oxoadipate [extracellular]. Transport of 2-Oxoadipate by Alpha-Ketoglutarate Antiport (EC 3.1.1.4), no gene assigned. Closed in the default model.
- AKG [cytosol] + retinoate [extracellular] → AKG [extracellular] + retinoate [cytosol]. MAR06028, encoded by SLC16A8 or SLC16A6 or SLC16A7 or SLC16A3 or SLC16A1 or SLC16A4 or SLC16A5. PMID 12739169. MetaNetX MNXR106009. Closed in the default model.
- AKG [extracellular] + homovanillate [cytosol] ⇌ AKG [cytosol] + homovanillate [extracellular]. Transport of Homovanillate by Oat3, encoded by SLC22A8. PMID 11967025, 12679720, 21865262.
- AKG [cytosol] + dehydroepiandrosterone sulfate [extracellular] → AKG [extracellular] + dehydroepiandrosterone sulfate [cytosol]. MAR09623, encoded by SLC22A7 or SLC22A11. Closed in the default model.
- AKG [extracellular] + 3-Hydroxy-Glutarate [cytosol] ⇌ AKG [cytosol] + 3-Hydroxy-Glutarate [extracellular]. Transport of 3-Hydroxy-Glutarate, Extracellular, Antiport, encoded by SLC22A8.
- AKG [cytosol] + estrone 3-sulfate [extracellular] → AKG [extracellular] + estrone 3-sulfate [cytosol]. MAR09624, encoded by SLC22A7 or SLC22A11. Closed in the default model.
- AKG [extracellular] + 2-Hydroxy-Glutarate [cytosol] → AKG [cytosol] + 2-Hydroxy-Glutarate [extracellular]. Transport of 2-Hydroxy-Glutarate, Extracellular, Antiport, encoded by SLC22A8. Closed in the default model.
- AKG [cytosol] + succinate [mitochondria] ⇌ AKG [mitochondria] + succinate [cytosol]. MAR04851, encoded by SLC25A10. PMID 14598172, 17173541, 18406340, 10585886, 4424886, 4441366, 5099217, 8329439. MetaNetX MNXR105393.
- AKG [cytosol] + malate [mitochondria] ⇌ AKG [mitochondria] + malate [cytosol]. MAR04852, encoded by SLC25A11. PMID 14598172, 17173541, 18406340, 10585886, 4424886, 4441366, 5099217, 8329439. MetaNetX MNXR95659.
- AKG [mitochondria] + citrate [cytosol] + H+ [cytosol] → AKG [cytosol] + citrate [mitochondria] + H+ [mitochondria]. MAR06286, encoded by SLC25A1. PMID 14598172. MetaNetX MNXR106262.
- AKG [cytosol] + Pi [mitochondria] → AKG [mitochondria] + Pi [cytosol]. MAR06330, encoded by SLC25A10. PMID 14598172, 10585886, 4424886, 4441366, 5099217, 8329439. MetaNetX MNXR106292.
- AKG [mitochondria] + H+ [cytosol] + isocitrate [cytosol] → AKG [cytosol] + H+ [mitochondria] + isocitrate [mitochondria]. MAR06289, encoded by SLC25A1. PMID 14598172. MetaNetX MNXR106265.
- AKG [cytosol] + isocitrate [peroxisome] → AKG [peroxisome] + isocitrate [cytosol]. MAR00713, encoded by HIF1A. PMID 16919238, 14598172, 18406340, 8132483, 16919238, 17173541. MetaNetX MNXR95658.
- citrate [cytosol] + isocitrate [mitochondria] ⇌ citrate [mitochondria] + isocitrate [cytosol]. MAR04972, encoded by SLC25A1. PMID 14598172. MetaNetX MNXR96755.
- citrate [mitochondria] + H+ [mitochondria] + malate [cytosol] → citrate [cytosol] + H+ [cytosol] + malate [mitochondria]. MAR04964, encoded by SLC25A1. PMID 14598172, 18406340, 8132483, 16919238, 17173541. MetaNetX MNXR96753.
- citrate [mitochondria] + PEP [cytosol] ⇌ citrate [cytosol] + PEP [mitochondria]. MAR04971, encoded by SLC25A1. PMID 14598172. MetaNetX MNXR96754.
- cis-aconitate [cytosol] + citrate [mitochondria] ⇌ cis-aconitate [mitochondria] + citrate [cytosol]. MAR06276, encoded by SLC25A1. PMID 14598172. MetaNetX MNXR106253.
- cis-aconitate [cytosol] + isocitrate [mitochondria] ⇌ cis-aconitate [mitochondria] + isocitrate [cytosol]. MAR06277, encoded by SLC25A1. PMID 14598172. MetaNetX MNXR106254.
- cis-aconitate [mitochondria] + PEP [cytosol] ⇌ cis-aconitate [cytosol] + PEP [mitochondria]. MAR06298, encoded by SLC25A1. PMID 14598172. MetaNetX MNXR106274.
- AKG [mitochondria] + cis-aconitate [cytosol] + H+ [cytosol] → AKG [cytosol] + cis-aconitate [mitochondria] + H+ [mitochondria]. MAR06293, encoded by SLC25A1. PMID 14598172. MetaNetX MNXR106269.
- AKG [cytosol] → AKG [peroxisome]. MAR07797, no gene assigned. MetaNetX MNXR95663. Closed in the default model.
- AKG [cytosol] + isocitrate [mitochondria] ⇌ AKG [mitochondria] + isocitrate [cytosol]. Mitochondrial Carrier (Mc) Tcdb:2.A.29.7.2, encoded by SLC25A1. PMID 14598172, 16919238, 17173541, 18406340, 8132483. MetaNetX MNXR95658.
- AKG [cytosol] + citrate [mitochondria] ⇌ AKG [mitochondria] + citrate [cytosol]. Mitochondrial Carrier (Mc) Tcdb:2.A.29.7.2, encoded by SLC25A1. PMID 14598172, 16919238, 17173541, 18406340, 8132483. MetaNetX MNXR95654.
- AKG [cytosol] + cis-aconitate [mitochondria] ⇌ AKG [mitochondria] + cis-aconitate [cytosol]. Mitochondrial Carrier (Mc) Tcdb:2.A.29.7.2, encoded by SLC25A1. PMID 14598172, 16919238, 17173541, 18406340, 8132483. MetaNetX MNXR106258.
- cis-aconitate [cytosol] + H+ [cytosol] + succinate [mitochondria] → cis-aconitate [mitochondria] + H+ [mitochondria] + succinate [cytosol]. MAR06294, encoded by SLC25A1. PMID 14598172. MetaNetX MNXR106270.
- cis-aconitate [mitochondria] + succinate [cytosol] ⇌ cis-aconitate [cytosol] + succinate [mitochondria]. Mitochondrial Carrier (Mc) Tcdb:2.A.29.7.2, encoded by SLC25A1. PMID 14598172, 16919238, 17173541, 18406340, 8132483. MetaNetX MNXR106259.
- cis-aconitate [cytosol] + H+ [cytosol] + malate [mitochondria] → cis-aconitate [mitochondria] + H+ [mitochondria] + malate [cytosol]. MAR06295, encoded by SLC25A1. PMID 14598172. MetaNetX MNXR106271.
- cis-aconitate [mitochondria] + malate [cytosol] ⇌ cis-aconitate [cytosol] + malate [mitochondria]. Mitochondrial Carrier (Mc) Tcdb:2.A.29.7.2, encoded by SLC25A1. PMID 14598172, 16919238, 17173541, 18406340, 8132483. MetaNetX MNXR106260.
- cis-aconitate [cytosol] + H+ [cytosol] + oxalate [mitochondria] → cis-aconitate [mitochondria] + H+ [mitochondria] + oxalate [cytosol]. MAR06296, encoded by SLC25A1. PMID 14598172. MetaNetX MNXR106272.
- cis-aconitate [mitochondria] + oxalate [cytosol] ⇌ cis-aconitate [cytosol] + oxalate [mitochondria]. Mitochondrial Carrier (Mc) Tcdb:2.A.29.7.2, encoded by SLC25A1. PMID 14598172, 16919238, 17173541, 18406340, 8132483. MetaNetX MNXR106261.
- cis-aconitate [cytosol] + 3 Na+ [cytosol] → 3 Na+ [extracellular] + cis-aconitate [extracellular]. Transport of Cis-Aconitate, Extracellular, no gene assigned. Closed in the default model.
- citrate [cytosol] + H+ [cytosol] + oxalate [mitochondria] → citrate [mitochondria] + H+ [mitochondria] + oxalate [cytosol]. MAR06288, encoded by SLC25A1. PMID 14598172. MetaNetX MNXR106264.
- citrate [mitochondria] → citrate [cytosol]. MAR04957, no gene assigned.
- citrate [cytosol] + H+ [cytosol] + succinate [mitochondria] → citrate [mitochondria] + H+ [mitochondria] + succinate [cytosol]. MAR06287, encoded by SLC25A1. PMID 14598172. MetaNetX MNXR106263.
- citrate [cytosol] + malate [mitochondria] ⇌ citrate [mitochondria] + malate [cytosol]. Citrate Transport, Mitochondrial (EC 4.2.1.56), encoded by SLC25A1. PMID 14598172. MetaNetX MNXR96753.
- citrate [cytosol] + succinate [mitochondria] ⇌ citrate [mitochondria] + succinate [cytosol]. Mitochondrial Carrier (Mc) Tcdb:2.A.29.7.2, encoded by SLC25A1. PMID 14598172, 16919238, 17173541, 18406340, 8132483. Rhea 28838, 28835; MetaNetX MNXR96752.
- citrate [mitochondria] + oxalate [cytosol] ⇌ citrate [cytosol] + oxalate [mitochondria]. Mitochondrial Carrier (Mc) Tcdb:2.A.29.7.2, encoded by SLC25A1. PMID 14598172, 16919238, 17173541, 18406340, 8132483. MetaNetX MNXR106255.
- H+ [cytosol] + isocitrate [cytosol] + oxalate [mitochondria] → H+ [mitochondria] + isocitrate [mitochondria] + oxalate [cytosol]. MAR06292, encoded by SLC25A1. PMID 14598172. MetaNetX MNXR106268.
- isocitrate [mitochondria] + PEP [cytosol] ⇌ isocitrate [cytosol] + PEP [mitochondria]. MAR06297, encoded by SLC25A1. PMID 14598172. MetaNetX MNXR106273.
- H+ [cytosol] + isocitrate [cytosol] + succinate [mitochondria] → H+ [mitochondria] + isocitrate [mitochondria] + succinate [cytosol]. MAR06290, encoded by SLC25A1. PMID 14598172. MetaNetX MNXR106266.
- isocitrate [mitochondria] + malate [cytosol] ⇌ isocitrate [cytosol] + malate [mitochondria]. Mitochondrial Carrier (Mc) Tcdb:2.A.29.7.2, encoded by SLC25A1. PMID 14598172, 16919238, 17173541, 18406340, 8132483. MetaNetX MNXR101344.
- H+ [cytosol] + isocitrate [cytosol] + malate [mitochondria] → H+ [mitochondria] + isocitrate [mitochondria] + malate [cytosol]. MAR06291, encoded by SLC25A1. PMID 14598172. MetaNetX MNXR106267.
- isocitrate [mitochondria] + succinate [cytosol] ⇌ isocitrate [cytosol] + succinate [mitochondria]. Mitochondrial Carrier (Mc) Tcdb:2.A.29.7.2, encoded by SLC25A1. PMID 14598172, 16919238, 17173541, 18406340, 8132483. MetaNetX MNXR106256.
- isocitrate [cytosol] ⇌ isocitrate [peroxisome]. MAR06986, no gene assigned.
- isocitrate [mitochondria] + oxalate [cytosol] ⇌ isocitrate [cytosol] + oxalate [mitochondria]. Mitochondrial Carrier (Mc) Tcdb:2.A.29.7.2, encoded by SLC25A1. PMID 14598172, 16919238, 17173541, 18406340, 8132483. MetaNetX MNXR106257.
- isocitrate [extracellular] ⇌ isocitrate [cytosol]. Transport of Isocitrate, no gene assigned.
- fumarate [cytosol] + succinate [mitochondria] ⇌ fumarate [mitochondria] + succinate [cytosol]. MAR04854, encoded by SLC25A10. PMID 14598172, 17173541, 18406340, 10585886, 4424886, 4441366, 5099217, 8329439. Rhea 29326, 29323; MetaNetX MNXR104633.
- fumarate [cytosol] + malate [mitochondria] ⇌ fumarate [mitochondria] + malate [cytosol]. MAR04855, encoded by SLC25A11. PMID 14598172, 17173541, 18406340, 10585886, 4424886, 4441366, 5099217, 8329439. MetaNetX MNXR105394.
- fumarate [cytosol] + thiosulfate [mitochondria] ⇌ fumarate [mitochondria] + thiosulfate [cytosol]. MAR06521, encoded by SLC25A10. MetaNetX MNXR99710.
- fumarate [cytosol] + sulfite [mitochondria] ⇌ fumarate [mitochondria] + sulfite [cytosol]. MAR08741, encoded by SLC25A10. MetaNetX MNXR99716.
- fumarate [cytosol] + sulfate [mitochondria] ⇌ fumarate [mitochondria] + sulfate [cytosol]. MAR08742, encoded by SLC25A10. MetaNetX MNXR99710.
- 2 ATP [cytosol] + 2 H2O [cytosol] + sulfate [cytosol] → 2 ADP [cytosol] + 2 H+ [cytosol] + 2 Pi [cytosol] + sulfate [extracellular]. MAR01913, no gene assigned. PMID 15297262. MetaNetX MNXR105437. Closed in the default model.
- HCO3- [cytosol] + sulfate [extracellular] → HCO3- [extracellular] + sulfate [cytosol]. MAR01914, encoded by SLC26A3 or SLC26A8 or SLC26A1 or SLC26A7 or SLC26A2 or SLC26A9 or SLC26A11. PMID 12759755. Closed in the default model.
- chloride [cytosol] + H+ [cytosol] + HCO3- [extracellular] + Na+ [extracellular] ⇌ chloride [extracellular] + H+ [extracellular] + HCO3- [cytosol] + Na+ [cytosol]. Bicarbonate Transport (HCl/ (Hcl/NaHCO3 Exchange), encoded by SLC4A8 or SLC4A10. PMID 14722772. MetaNetX MNXR101904.
- 2 chloride [extracellular] + K+ [extracellular] + Na+ [extracellular] → 2 chloride [cytosol] + K+ [cytosol] + Na+ [cytosol]. MAR04956, encoded by SLC12A2 or SLC12A1. PMID 12739168, 8640224. MetaNetX MNXR101968.
- chloride [cytosol] + K+ [cytosol] → chloride [extracellular] + K+ [extracellular]. MAR05990, encoded by SLC12A7 or SLC12A4 or SLC12A5 or SLC12A6. PMID 12739168, 8663127. MetaNetX MNXR100930.
- chloride [extracellular] + 2 Na+ [extracellular] + taurine [extracellular] → chloride [cytosol] + 2 Na+ [cytosol] + taurine [cytosol]. MAR05454, encoded by SLC6A6. PMID 12719981.
- betaine [extracellular] + chloride [extracellular] + Na+ [extracellular] ⇌ betaine [cytosol] + chloride [cytosol] + Na+ [cytosol]. Betaine Transport by Bgt, encoded by SLC6A12.
- betaine [cytosol] ⇌ betaine [mitochondria]. MAR08890, no gene assigned. MetaNetX MNXR100317.
- chloride [cytosol] + 3 Na+ [cytosol] + 2-methylbutyrylglycine [cytosol] → chloride [extracellular] + 3 Na+ [extracellular] + 2-methylbutyrylglycine [extracellular]. 2-Methylbutyrylglycine Transport, Extracellular, encoded by SLC6A5. PMID 16899062, 2345678, 15817498, 12719981. Closed in the default model.
- chloride [extracellular] + glycine [extracellular] + 2 Na+ [extracellular] → chloride [cytosol] + glycine [cytosol] + 2 Na+ [cytosol]. MAR05455, encoded by SLC6A9 or SLC6A14. PMID 12719981. Closed in the default model.
- chloride [cytosol] + 3 Na+ [cytosol] + 3-methylcrotonoylglycine [cytosol] → chloride [extracellular] + 3 Na+ [extracellular] + 3-methylcrotonoylglycine [extracellular]. 3-Methyl-Crotonyl-Glycine Transport, Extracellular, encoded by SLC6A5. PMID 20649585, 12719981. Closed in the default model.
- chloride [extracellular] + glycine [extracellular] + 3 Na+ [extracellular] → chloride [cytosol] + glycine [cytosol] + 3 Na+ [cytosol]. MAR05457, encoded by SLC6A5. Closed in the default model.
- chloride [cytosol] + 3 Na+ [cytosol] + isovalerylglycine [cytosol] ⇌ chloride [extracellular] + 3 Na+ [extracellular] + isovalerylglycine [extracellular]. Isovalerylglycine Transport, Extracellular, encoded by SLC6A5. PMID 20649585, 12719981.
- chloride [extracellular] → chloride [cytosol]. MAR06058, encoded by SLC26A7 or SLC26A9. PMID 12811560. Rhea 29825, 29823; MetaNetX MNXR96797. Closed in the default model.
- chloride [cytosol] → chloride [mitochondria]. CLCFTRtm, no gene assigned. Rhea 29826, 29823. Closed in the default model.
- hydroxide [cytosol] + chloride [mitochondria] → chloride [cytosol] + hydroxide [mitochondria]. Chloride Hydroxide Mitochondrial Transport, no gene assigned. Closed in the default model.
- 2 hydroxide [mitochondria] + thiamin-PP [cytosol] → 2 hydroxide [cytosol] + thiamin-PP [mitochondria]. MAR08747, no gene assigned. MetaNetX MNXR104824. Closed in the default model.
- 2 chloride [extracellular] + hydroxide [cytosol] → 2 chloride [cytosol] + hydroxide [extracellular]. MAR06533, encoded by SLC26A6. Closed in the default model.
- 5-formyl-THF [cytosol] + hydroxide [extracellular] → 5-formyl-THF [extracellular] + hydroxide [cytosol]. MAR07682, encoded by SLC19A1. PMID 9602167. MetaNetX MNXR95074. Closed in the default model.
- 5-formyl-THF [extracellular] + H2O [cytosol] ⇌ 5-formyl-THF [cytosol] + H2O [extracellular]. 5-Formyltetrahydrofolate Transport via Anion Exchange, encoded by SLC19A1. PMID 11375437, 14770311. MetaNetX MNXR95074.
- hydroxide [extracellular] + THF [cytosol] ⇌ hydroxide [cytosol] + THF [extracellular]. MAR07685, encoded by SLC19A1. PMID 9602167. MetaNetX MNXR104811.
- hydroxide [cytosol] + thiamin-P [extracellular] → hydroxide [extracellular] + thiamin-P [cytosol]. MAR07686, encoded by SLC19A1. PMID 9602167. MetaNetX MNXR104822. Closed in the default model.
- 5-methyl-THF [cytosol] + hydroxide [extracellular] → 5-methyl-THF [extracellular] + hydroxide [cytosol]. MAR07683, encoded by SLC19A1. PMID 9602167. MetaNetX MNXR95089. Closed in the default model.